AGORA2 Salmonella enterica subsp enterica serovar Montevideo str SARB31: Miscellaneous
Organism: Salmonella enterica subsp enterica serovar Montevideo str SARB31
18 reactions and 29 genes.

- ADP + beta-L-Aldose 1-phosphate ⇌ ADP-aldose + hydrogenphosphate in the cytosol. ADP:alpha-D-aldose-1-phosphate adenylyltransferase, encoded by WP_001092259.1.
- Amide + Water ⇌ R total + Ammonium in the cytosol. Amide hydrolase, encoded by SEEM031_RS28780 or WP_000800206.1.
- 2,3-bisphosphonato-D-glycerate(5-) + ATP + proton ⇌ ADP + Cyclic 2,3-bisphospho-D-glycerate + hydrogenphosphate in the cytosol. cyclic 2,3-diphosphoglycerate synthase, encoded by WP_001219244.1 or SEEM031_RS39935.
- L-arginine + Glyceraldehyde 3-phosphate ⇌ proton + L-N2-(2-Carboxyethyl)arginine + hydrogenphosphate in the cytosol. D-Glyceraldehyde 3-phosphate phosphatase, encoded by SEEM031_RS29705 or WP_000357288.1.
- Carbon dioxide + Water ⇌ proton + Bicarbonate in the cytosol. Carboxylic Acid Dissociation (EC 4.2.1.1), encoded by SEEM031_RS37415 or WP_000651590.1.
- Peptidylproline-(Omega=0) ⇌ Peptidylproline-(Omega=180) in the cytosol. Peptidylproline Cis-Trans-Isomerase (EC 5.2.1.8), encoded by WP_000969426.1 or WP_000861341.1.
- Histone-N6-Acetyl-L-Lysine + Coenzyme A ⇌ Histone-L-Lysine + Acetyl-CoA in the cytosol. Histone Acetyltransferase (EC 2.3.1.48), encoded by WP_000965733.1.
- N-Substituted-Aminoacyl-tRNA + Water → N-Substituted-Amino-Acid + tRNA in the cytosol. Aminoacyl-tRNA Aminoacylhydrolase (EC 3.1.1.29), encoded by SEEM031_RS37180.
- Peptide-2-[3-Carboxy-3-(Methylammonio)Propyl]-L-Histidine + S-Adenosyl-L-homocysteine + proton ⇌ Peptide-2-(3-Carboxy-3-Aminopropyl)-L-Histidine + S-Adenosyl-L-methionine in the cytosol. S-Adenosyl-L-Methionine:2- (3-Carboxy-3-Aminopropyl)-L-Histidine Methyltransferase (EC 2.1.1.98), encoded by WP_000068738.1.
- 2-Oxocarboxylate + proton ⇌ Aldehyde + Carbon dioxide in the cytosol. 2-Oxo-acid carboxy-lyase, encoded by SEEM031_RS33580.
- Primary alcohol + Nicotinamide adenine dinucleotide ⇌ Aldehyde + proton + Nicotinamide adenine dinucleotide - reduced in the cytosol. primary_alcohol:NAD+ oxidoreductase, encoded by SEEM031_RS41840 or SEEM031_RS31620 or WP_000152558.1 or SEEM031_RS42740 or WP_000864935.1.
- 2-Hydroxymethylnaphthalene + Nicotinamide adenine dinucleotide ⇌ 2-Naphthaldehyde + proton + Nicotinamide adenine dinucleotide - reduced in the cytosol. alcohol:NAD+ oxidoreductase, encoded by SEEM031_RS31620 or SEEM031_RS41840 or WP_000864935.1 or SEEM031_RS42740 or WP_000152558.1.
- 1-Hydroxymethylnaphthalene + Nicotinamide adenine dinucleotide ⇌ 1-Naphthaldehyde + proton + Nicotinamide adenine dinucleotide - reduced in the cytosol. alcohol:NAD+ oxidoreductase, encoded by WP_000152558.1 or WP_000864935.1 or SEEM031_RS42740 or SEEM031_RS31620 or SEEM031_RS41840.
- Water + Phosphate monoester ⇌ proton + alcohol + hydrogenphosphate in the cytosol. Orthophosphoric-monoester phosphohydrolase (alkaline optimum), encoded by WP_000985570.1 or WP_000217910.1.
- Nicotinamide adenine dinucleotide + Peptide diphthamide ⇌ proton + Nicotinamide + Peptide N-(ADP-D-ribosyl)diphthamide in the cytosol. NAD+:peptide-diphthamide N-(ADP-D-ribosyl)transferase, encoded by SEEM031_RS31205 or WP_000477840.1.
- [Acetyl-CoA carboxylase] phosphate + Water ⇌ [Acetyl-CoA carboxylase] + proton + hydrogenphosphate in the cytosol. [Acetyl-CoA carboxylase] phosphate phosphohydrolase, encoded by WP_000482224.1.
- Hydrogen peroxide + methanol → formaldehyde + 2 Water in the cytosol. Peroxidase (Multiple Substrates) (EC 1.11.1.21, 1.11.1.6, 1.11.1.7), encoded by (WP_000019115.1 or SEEM031_RS28810 or SEEM031_RS35820) or (SEEM031_RS28810 or WP_000244731.1).
- Secondary alcohol + Nicotinamide adenine dinucleotide ⇌ proton + Ketone + Nicotinamide adenine dinucleotide - reduced in the cytosol. Secondary_alcohol:NAD+ oxidoreductase, encoded by SEEM031_RS31620 or SEEM031_RS41840 or SEEM031_RS42740 or WP_000864935.1 or WP_000152558.1.